AGORA2 Helicobacter pylori Hp A 8: NAD metabolism
Organism: Helicobacter pylori Hp A 8
15 reactions and 12 genes.
Reactions are grouped by the subsystem they have in other AGORA2 strains.

- L-aspartate + Fumarate -> proton + Iminoaspartate + Succinate in the cytoplasm. L-aspartate oxidase (EC 1.4.3.16), no gene assigned.
- Dihydroxyacetone phosphate + Iminoaspartate -> 2 Water + hydrogenphosphate + quinolinate(2-) in the cytoplasm. quinolinate synthase (EC 4.1.99.-), encoded by 992053.3.110.peg.
- 2 proton + 5-Phospho-alpha-D-ribose 1-diphosphate + quinolinate(2-) -> Carbon dioxide + Nicotinate D-ribonucleotide + Diphosphate in the cytoplasm. Nicotinate-Nucleotide Diphosphorylase (Carboxylating) (EC 2.4.2.19), encoded by 992053.3.111.peg.
- ATP + proton + Nicotinate D-ribonucleotide -> Deamino-NAD+ + Diphosphate in the cytoplasm. Nicotinate-Nucleotide Adenylyltransferase (EC 2.7.7.1, 2.7.7.18), encoded by 992053.3.1154.peg.
- ATP + Deamino-NAD+ + Ammonium -> AMP + proton + Nicotinamide adenine dinucleotide + Diphosphate in the cytoplasm. NAD synthase (nh3) (EC 6.3.1.5, 6.3.5.1), encoded by 992053.3.234.peg.
- Deamino-NAD+ + Water <-> AMP + 2 proton + Nicotinate D-ribonucleotide in the cytoplasm. Deamino-NAD+ Nucleotidohydrolase (EC 3.6.1.9), encoded by WP_000708896.1.
- 5,6-Dimethylbenzimidazole + Nicotinate D-ribonucleotide -> N1-(5-Phospho-alpha-D-ribosyl)-5,6-dimethylbenzimidazole + proton + Nicotinate in the cytoplasm. Nicotinate-nucleotide dimethylbenzimidazole phosphoribosyltransferase (EC 2.4.2.21), no gene assigned.
- proton + Nicotinate + 5-Phospho-alpha-D-ribose 1-diphosphate -> Nicotinate D-ribonucleotide + Diphosphate in the cytoplasm. NAPRTase (EC 2.4.2.11), encoded by WP_000559395.1.
- proton + Nicotinate + alpha-D-Ribose 1-phosphate <-> Nicotinate D-ribonucleoside + hydrogenphosphate in the cytoplasm. nucleotide phosphatase (EC 2.4.2.1), encoded by DV54_RS07140 or WP_000187735.1 or WP_000725419.1.
- Water + Nicotinamide adenine dinucleotide -> AMP + 2 proton + NMN in the cytoplasm. NAD diphosphatase (EC 3.6.1.22, 3.6.1.9), encoded by WP_000708896.1.
- ATP + proton + NMN -> Nicotinamide adenine dinucleotide + Diphosphate in the cytoplasm. nicotinamide-nucleotide adenylyltransferase (EC 2.7.7.1, 2.7.7.18), encoded by DV54_RS07945.
- ADP + proton + NMN -> ATP + N-Ribosylnicotinamide in the cytoplasm. NMN phosphatase (EC 3.1.3.2), encoded by DV54_RS03670.
- hydrogenphosphate + N-Ribosylnicotinamide <-> proton + Nicotinamide + alpha-D-Ribose 1-phosphate in the cytoplasm. Purine-Nucleoside Phosphorylase (EC 2.4.2.-, 2.4.2.1), encoded by DV54_RS07140 or WP_000187735.1 or WP_000725419.1.
- ATP + Nicotinamide adenine dinucleotide -> ADP + proton + Nicotinamide adenine dinucleotide phosphate in the cytoplasm. NAD Kinase (EC 2.7.1.23), encoded by DV54_RS09625.
- dTTP + Nicotinamide adenine dinucleotide -> dTDP + proton + Nicotinamide adenine dinucleotide phosphate in the cytoplasm. NAD kinase (dTTP) (EC 2.7.1.23), encoded by DV54_RS09625.

Genes: WP_000708896.1, DV54_RS09625, 992053.3.234.peg, WP_000559395.1, DV54_RS07945, DV54_RS03670, 992053.3.1154.peg, 992053.3.111.peg, DV54_RS07140, WP_000187735.1, WP_000725419.1, 992053.3.110.peg